A KEGG organism pathway
Organism: Psychrobacter sp. P11G5 (Prokaryotes > Bacteria > other Gammaproteobacteria > Psychrobacter) (part 3 of 7)
The steps and any description are KEGG's general ones. This genome's genes are matched to them by orthology.

## Reaction sequence 30 (genes listed for only part of it)
2. Urocanate <=> 4-Imidazolone-5-propanoate. 4-Imidazolone-5-propanoate <=> Urocanate + H2O (R02914, EC 4.2.1.49). Catalysed by urocanate hydratase: AK825_10260.
3. 4-Imidazolone-5-propanoate <=> N-Formimino-L-glutamate. 4-Imidazolone-5-propanoate + H2O <=> N-Formimino-L-glutamate (R02288, EC 3.5.2.7). Catalysed by imidazolonepropionase: AK825_10280.
4. N-Formimino-L-glutamate <=> N-Formyl-L-glutamate. Reaction R02286. No gene is listed for this step.
5. N-Formyl-L-glutamate <=> L-Glutamate. Reaction R00525. No gene is listed for this step.
Alternative to steps 4-5: N-Formimino-L-glutamate <=> L-Glutamate. N-Formimino-L-glutamate + H2O <=> L-Glutamate + Formamide (R02285, EC 3.5.3.8). Catalysed by formiminoglutamase: AK825_10275.

## Reaction sequence 31
1. Glycine + Lipoylprotein <=> [Protein]-S8-aminomethyldihydrolipoyllysine + CO2 (R03425, EC 1.4.4.2). Catalysed by glycine cleavage system P protein (glycine dehydrogenase): AK825_09285.
2. [Protein]-S8-aminomethyldihydrolipoyllysine + Tetrahydrofolate <=> Dihydrolipoylprotein + 5,10-Methylenetetrahydrofolate + Ammonia (R04125, EC 2.1.2.10). Catalysed by glycine cleavage system T protein (aminomethyltransferase): gcvT (AK825_09270).
3. Dihydrolipoylprotein <=> Lipoylprotein. Dihydrolipoylprotein + NAD+ <=> Lipoylprotein + NADH + H+ (R03815, EC 1.8.1.4). Catalysed by dihydrolipoyl dehydrogenase: AK825_00615, AK825_09440.
4. From the substrate of step 2: Glycine + Tetrahydrofolate <=> Ammonia + 5,10-Methylenetetrahydrofolate. Glycine + Tetrahydrofolate + NAD+ <=> 5,10-Methylenetetrahydrofolate + Ammonia + CO2 + NADH + H+ (R01221, EC 1.4.1.27). Catalysed by glycine cleavage system P protein (glycine dehydrogenase): AK825_09285; dihydrolipoyl dehydrogenase: AK825_00615, AK825_09440; glycine cleavage system T protein (aminomethyltransferase): gcvT; glycine cleavage system H protein: AK825_09275.

## Reaction sequence 32
1. Catechol <=> cis,cis-Muconate. Catechol + Oxygen <=> cis,cis-Muconate (R00817, EC 1.13.11.1). Catalysed by catechol 1,2-dioxygenase: AK825_05020.
2. cis,cis-Muconate <=> (S)-5-Oxo-2,5-dihydrofuran-2-acetate (R06989, EC 5.5.1.1). Catalysed by muconate cycloisomerase: AK825_05030.
3. (S)-5-Oxo-2,5-dihydrofuran-2-acetate <=> 2-Oxo-2,3-dihydrofuran-5-acetate (R06990, EC 5.3.3.4). Catalysed by muconolactone D-isomerase: AK825_05025.
4. 2-Oxo-2,3-dihydrofuran-5-acetate <=> 3-Oxoadipate. 2-Oxo-2,3-dihydrofuran-5-acetate + H2O <=> 3-Oxoadipate (R02991, EC 3.1.1.24). Catalysed by 3-oxoadipate enol-lactonase: AK825_04975, AK825_09535; 3-oxoadipate enol-lactonase / 4-carboxymuconolactone decarboxylase: AK825_05545.

## Reaction sequence 33
1. 3-Methyl-2-oxobutanoic acid + Acetyl-CoA <=> alpha-Isopropylmalate. alpha-Isopropylmalate + CoA <=> Acetyl-CoA + 3-Methyl-2-oxobutanoic acid + H2O (R01213, EC 2.3.3.13). Catalysed by 2-isopropylmalate synthase: AK825_06445.
2. alpha-Isopropylmalate => (2R,3S)-3-Isopropylmalate. alpha-Isopropylmalate <=> 2-Isopropylmaleate + H2O (R03968, EC 4.2.1.33). Catalysed by 3-isopropylmalate/(R)-2-methylmalate dehydratase large subunit: AK825_09095; 3-isopropylmalate/(R)-2-methylmalate dehydratase small subunit: AK825_09090. Then: (2R,3S)-3-Isopropylmalate <=> 2-Isopropylmaleate + H2O (R04001, EC 4.2.1.33). Catalysed by 3-isopropylmalate/(R)-2-methylmalate dehydratase large subunit: AK825_09095; 3-isopropylmalate/(R)-2-methylmalate dehydratase small subunit: AK825_09090.
3. (2R,3S)-3-Isopropylmalate <=> 4-Methyl-2-oxopentanoate. (2R,3S)-3-Isopropylmalate + NAD+ <=> (2S)-2-Isopropyl-3-oxosuccinate + NADH + H+ (R04426, EC 1.1.1.85). Catalysed by 3-isopropylmalate dehydrogenase: AK825_09080. Then: 4-Methyl-2-oxopentanoate + CO2 <=> (2S)-2-Isopropyl-3-oxosuccinate (R01652). Non-enzymatic.

## Reaction sequence 34
1. Octanoyl-[acp] <=> [Lipoyl-carrier protein E2]-N6-octanoyl-L-lysine. Octanoyl-[acp] + Lipoyl-carrier protein E2 <=> [Lipoyl-carrier protein E2]-N6-octanoyl-L-lysine + Acyl-carrier protein (R12427, EC 2.3.1.181). Catalysed by lipoyl(octanoyl) transferase: AK825_08015.
2. [Lipoyl-carrier protein E2]-N6-octanoyl-L-lysine <=> Enzyme N6-(dihydrolipoyl)lysine. [Lipoyl-carrier protein E2]-N6-octanoyl-L-lysine + [Fe-S] cluster scaffold protein carrying a [4Fe-4S]2+ cluster + 2 S-Adenosyl-L-methionine + 2 Reduced [2Fe-2S] ferredoxin + 8 H+ <=> Enzyme N6-(dihydrolipoyl)lysine + [Fe-S] cluster scaffold protein + 2 Hydrogen sulfide + 4 Fe2+ + 2 L-Methionine + 2 5'-Deoxyadenosine + 2 Oxidized [2Fe-2S] ferredoxin (R12423, EC 2.8.1.8). Catalysed by lipoyl synthase: AK825_09560.
3. From the substrate of step 1: Octanoyl-[acp] <=> [Glycine cleavage system H]-N6-octanoyl-L-lysine. Octanoyl-[acp] + Glycine cleavage system H <=> [Glycine cleavage system H]-N6-octanoyl-L-lysine + Acyl-carrier protein (R12428, EC 2.3.1.181). Catalysed by lipoyl(octanoyl) transferase: AK825_08015.
4. [Glycine cleavage system H]-N6-octanoyl-L-lysine <=> Dihydrolipoylprotein. [Glycine cleavage system H]-N6-octanoyl-L-lysine + [Fe-S] cluster scaffold protein carrying a [4Fe-4S]2+ cluster + 2 S-Adenosyl-L-methionine + 2 Reduced [2Fe-2S] ferredoxin + 8 H+ <=> Dihydrolipoylprotein + [Fe-S] cluster scaffold protein + 2 Hydrogen sulfide + 4 Fe2+ + 2 L-Methionine + 2 5'-Deoxyadenosine + 2 Oxidized [2Fe-2S] ferredoxin (R12424, EC 2.8.1.8). Catalysed by lipoyl synthase: AK825_09560.

## Reaction sequence 35
1. GMP <=> Guanosine. GMP + H2O <=> Guanosine + Orthophosphate (R01227, EC 3.1.3.5). Catalysed by 5'-nucleotidase: AK825_12825; 5'/3'-nucleotidase: AK825_04810.
2. Guanosine <=> Guanine. Guanosine + Orthophosphate <=> Guanine + alpha-D-Ribose 1-phosphate (R02147, EC 2.4.2.1). Catalysed by purine-nucleoside/S-methyl-5'-thioadenosine phosphorylase / adenosine deaminase: AK825_07755; purine/pyrimidine-nucleoside phosphorylase: AK825_00340, AK825_04465.
3. Guanine <=> Xanthine. Guanine + H2O <=> Xanthine + Ammonia (R01676, EC 3.5.4.3). Catalysed by guanine deaminase: AK825_07655.
4. Xanthine <=> Urate. Reaction R02103 (AK825_10535, AK825_10540, AK825_07670, AK825_07665, AK825_10545), as in step 7 of reaction sequence 20.

## Reaction sequence 36
1. UDP-N-acetyl-alpha-D-glucosamine <=> UDP-N-acetyl-2-amino-2-deoxy-D-glucuronate. UDP-N-acetyl-alpha-D-glucosamine + 2 NAD+ + H2O <=> UDP-N-acetyl-2-amino-2-deoxy-D-glucuronate + 2 NADH + 2 H+ (R00421, EC 1.1.1.136). Catalysed by UDP-N-acetyl-D-glucosamine/UDP-N-acetyl-D-galactosamine dehydrogenase: AK825_03610.
2. UDP-N-acetyl-2-amino-2-deoxy-D-glucuronate <=> UDP-N-acetyl-D-galactosaminuronic acid (R08706, EC 5.1.3.45). Catalysed by UDP-N-acetylglucosamine/UDP-N-acetyl-alpha-D-glucosaminouronate 4-epimerase: AK825_03615.
3. From the substrate of step 1: UDP-N-acetyl-alpha-D-glucosamine <=> UDP-N-acetyl-D-galactosamine (R00418, EC 5.1.3.7). Catalysed by UDP-N-acetylglucosamine/UDP-N-acetyl-alpha-D-glucosaminouronate 4-epimerase: AK825_03615.
4. UDP-N-acetyl-D-galactosamine <=> UDP-N-acetyl-D-galactosaminuronic acid. UDP-N-acetyl-D-galactosamine + 2 NAD+ + H2O <=> UDP-N-acetyl-D-galactosaminuronic acid + 2 NADH + 2 H+ (R06894, EC 1.1.1.-). Catalysed by UDP-N-acetyl-D-glucosamine/UDP-N-acetyl-D-galactosamine dehydrogenase: AK825_03610.

## Reaction sequence 37
1. 1,6-Anhydro-N-acetyl-beta-muramate <=> N-Acetylmuramic acid 6-phosphate. ATP + 1,6-Anhydro-N-acetyl-beta-muramate + H2O <=> ADP + N-Acetylmuramic acid 6-phosphate (R12755, EC 2.7.1.170). Catalysed by anhydro-N-acetylmuramic acid kinase: AK825_12915.
2. N-Acetylmuramic acid 6-phosphate <=> N-Acetylmuramate. N-Acetylmuramic acid 6-phosphate + H2O <=> N-Acetylmuramate + Orthophosphate (R11785, EC 3.1.3.105). Catalysed by N-acetyl-D-muramate 6-phosphate phosphatase: AK825_00740.
3. N-Acetylmuramate <=> N-Acetylmuramic acid alpha-1-phosphate. N-Acetylmuramate + ATP <=> N-Acetylmuramic acid alpha-1-phosphate + ADP (R11024, EC 2.7.1.221). Catalysed by N-acetylmuramate 1-kinase: AK825_08690.
4. N-Acetylmuramic acid alpha-1-phosphate <=> UDP-N-acetylmuramate. N-Acetylmuramic acid alpha-1-phosphate + UTP <=> UDP-N-acetylmuramate + Diphosphate (R11025, EC 2.7.7.99). Catalysed by N-acetyl-alpha-D-muramate 1-phosphate uridylyltransferase: AK825_08685.

## Reaction sequence 38
1. 3-Phospho-D-glycerate <=> 3-Phosphonooxypyruvate. 3-Phospho-D-glycerate + NAD+ <=> 3-Phosphonooxypyruvate + NADH + H+ (R01513, EC 1.1.1.95). Catalysed by D-3-phosphoglycerate dehydrogenase / 2-oxoglutarate reductase: AK825_02375.
2. 3-Phosphonooxypyruvate <=> O-Phospho-L-serine. O-Phospho-L-serine + 2-Oxoglutarate <=> 3-Phosphonooxypyruvate + L-Glutamate (R04173, EC 2.6.1.52). Catalysed by phosphoserine aminotransferase: AK825_06260.
3. O-Phospho-L-serine <=> L-Serine. O-Phospho-L-serine + H2O <=> L-Serine + Orthophosphate (R00582, EC 3.1.3.3). Catalysed by phosphoserine phosphatase: AK825_12265.

## Reaction sequence 39
1. Chorismate <=> Prephenate (R01715, EC 5.4.99.5). Catalysed by chorismate mutase / prephenate dehydratase: AK825_06680.
2. Prephenate <=> Phenylpyruvate. Prephenate <=> Phenylpyruvate + H2O + CO2 (R01373, EC 4.2.1.51). Catalysed by chorismate mutase / prephenate dehydratase: AK825_06680.
3. Phenylpyruvate <=> L-Phenylalanine. L-Phenylalanine + 2-Oxoglutarate <=> Phenylpyruvate + L-Glutamate (R00694, EC 2.6.1.1, 2.6.1.57, 2.6.1.9). Catalysed by aspartate aminotransferase: AK825_09735; histidinol-phosphate aminotransferase: AK825_06685, AK825_09675, AK825_09680, AK825_12500; aromatic-amino-acid transaminase: AK825_05095.

## Reaction sequence 40
1. Chorismate <=> Prephenate. Reaction R01715 (AK825_06680), as in step 1 of reaction sequence 39.
2. Prephenate <=> L-Arogenate. Oxaloacetate + L-Arogenate <=> L-Aspartate + Prephenate (R01731, EC 2.6.1.57). Catalysed by aromatic-amino-acid transaminase: AK825_05095.
3. L-Arogenate <=> L-Tyrosine. L-Arogenate + NAD+ <=> L-Tyrosine + CO2 + NADH + H+ (R00732, EC 1.3.1.43). Catalysed by cyclohexadieny/prephenate dehydrogenase / 3-phosphoshikimate 1-carboxyvinyltransferase: AK825_06690.

## Reaction sequence 41
1. L-Glutamate <=> L-Glutamyl 5-phosphate. ATP + L-Glutamate <=> ADP + L-Glutamyl 5-phosphate (R00239, EC 2.7.2.11). Catalysed by glutamate 5-kinase: AK825_08615.
2. L-Glutamyl 5-phosphate <=> L-Glutamate 5-semialdehyde. L-Glutamate 5-semialdehyde + Orthophosphate + NADP+ <=> L-Glutamyl 5-phosphate + NADPH + H+ (R03313, EC 1.2.1.41). Catalysed by glutamate-5-semialdehyde dehydrogenase: AK825_01860.
3. L-Glutamate 5-semialdehyde <=> (S)-1-Pyrroline-5-carboxylate. L-Glutamate 5-semialdehyde <=> (S)-1-Pyrroline-5-carboxylate + H2O (R03314). Non-enzymatic.
4. (S)-1-Pyrroline-5-carboxylate <=> L-Proline. L-Proline + NADP+ <=> (S)-1-Pyrroline-5-carboxylate + NADPH + H+ (R01251, EC 1.5.1.2). Catalysed by pyrroline-5-carboxylate reductase: AK825_00995.

## Reaction sequence 42
1. Choline <=> Betaine aldehyde. Choline + Acceptor <=> Betaine aldehyde + Reduced acceptor (R01025, EC 1.1.99.1). Catalysed by choline dehydrogenase: AK825_10640.
2. Betaine aldehyde <=> Betaine. Betaine aldehyde + NAD+ + H2O <=> Betaine + NADH + 2 H+ (R02565, EC 1.2.1.8). Catalysed by betaine-aldehyde dehydrogenase: AK825_10645. Alternatively: Betaine aldehyde + NADP+ + H2O <=> Betaine + NADPH + 2 H+ (R02566, EC 1.2.1.8). Catalysed by betaine-aldehyde dehydrogenase: AK825_10645.

## Reaction sequence 43
1. Phosphatidate <=> CDP-diacylglycerol. CTP + Phosphatidate <=> Diphosphate + CDP-diacylglycerol (R01799, EC 2.7.7.41). Catalysed by phosphatidate cytidylyltransferase: AK825_08770.
2. CDP-diacylglycerol <=> Phosphatidylserine. CDP-diacylglycerol + L-Serine <=> CMP + Phosphatidylserine (R01800, EC 2.7.8.8). Catalysed by CDP-diacylglycerol---serine O-phosphatidyltransferase: AK825_03210.
3. Phosphatidylserine <=> Phosphatidylethanolamine. Phosphatidylserine <=> Phosphatidylethanolamine + CO2 (R02055, EC 4.1.1.65). Catalysed by phosphatidylserine decarboxylase: AK825_12635.

## Reaction sequence 44
1. Carbamoyl phosphate + L-Ornithine <=> L-Citrulline. Carbamoyl phosphate + L-Ornithine <=> Orthophosphate + L-Citrulline (R01398, EC 2.1.3.3). Catalysed by ornithine carbamoyltransferase: AK825_06115.
2. L-Citrulline + L-Aspartate <=> N-(L-Arginino)succinate. ATP + L-Citrulline + L-Aspartate <=> AMP + Diphosphate + N-(L-Arginino)succinate (R01954, EC 6.3.4.5). Catalysed by argininosuccinate synthase: AK825_09920.
3. N-(L-Arginino)succinate <=> L-Arginine + Fumarate. N-(L-Arginino)succinate <=> Fumarate + L-Arginine (R01086, EC 4.3.2.1). Catalysed by argininosuccinate lyase: AK825_00520.

## Reaction sequence 45
1. L-Arginine <=> L-Ornithine. L-Arginine + H2O <=> L-Ornithine + Urea (R00551, EC 3.5.3.1). Catalysed by arginase: AK825_10840.
2. L-Ornithine <=> Putrescine. L-Ornithine <=> Putrescine + CO2 (R00670, EC 4.1.1.17). Catalysed by ornithine decarboxylase: AK825_00185.

## Reaction sequence 46
1. L-Glutamate <=> gamma-L-Glutamyl-L-cysteine. ATP + L-Glutamate + L-Cysteine <=> ADP + Orthophosphate + gamma-L-Glutamyl-L-cysteine (R00894, EC 6.3.2.2). Catalysed by glutamate---cysteine ligase: AK825_00215.
2. gamma-L-Glutamyl-L-cysteine <=> Glutathione. ATP + gamma-L-Glutamyl-L-cysteine + Glycine <=> ADP + Orthophosphate + Glutathione (R00497, EC 6.3.2.3). Catalysed by glutathione synthase: AK825_11610.

## Reaction sequence 47
1. Benzene <=> Phenol. Benzene + Oxygen + NADH + H+ <=> Phenol + NAD+ + H2O (R10042, EC 1.14.13.244). Catalysed by phenol/toluene 2-monooxygenase (NADH) P3/A3: AK825_07405; phenol/toluene 2-monooxygenase (NADH) P1/A1: AK825_07415; phenol/toluene 2-monooxygenase (NADH) P2/A2: AK825_07410; phenol/toluene 2-monooxygenase (NADH) P4/A4: AK825_07400; phenol/toluene 2-monooxygenase (NADH) P5/A5: AK825_07395; phenol/toluene 2-monooxygenase (NADH) P0/A0: AK825_07420.
2. Phenol <=> Catechol. Phenol + Oxygen + NADH + H+ <=> Catechol + NAD+ + H2O (R10043, EC 1.14.13.244). Catalysed by phenol/toluene 2-monooxygenase (NADH) P3/A3: AK825_07405; phenol/toluene 2-monooxygenase (NADH) P1/A1: AK825_07415; phenol/toluene 2-monooxygenase (NADH) P2/A2: AK825_07410; phenol/toluene 2-monooxygenase (NADH) P4/A4: AK825_07400; phenol/toluene 2-monooxygenase (NADH) P5/A5: AK825_07395; phenol/toluene 2-monooxygenase (NADH) P0/A0: AK825_07420.

## Reaction sequence 48
1. Acetyl-CoA <=> Acetyl phosphate. Acetyl-CoA + Orthophosphate <=> CoA + Acetyl phosphate (R00230, EC 2.3.1.8). Catalysed by phosphate acetyltransferase: AK825_01290.
2. Acetyl phosphate <=> Acetate. ATP + Acetate <=> ADP + Acetyl phosphate (R00315, EC 2.7.2.1). Catalysed by acetate kinase: AK825_01295.

## Reaction sequence 49
1. L-Proline <=> (S)-1-Pyrroline-5-carboxylate. L-Proline + Quinone <=> (S)-1-Pyrroline-5-carboxylate + Hydroquinone (R01253, EC 1.5.5.2). Catalysed by RHH-type transcriptional regulator, proline utilization regulon repressor / proline dehydrogenase / delta 1-pyrroline-5-carboxylate dehydrogenase: AK825_07685.
2. (S)-1-Pyrroline-5-carboxylate <=> L-Glutamate 5-semialdehyde. L-Glutamate 5-semialdehyde <=> (S)-1-Pyrroline-5-carboxylate + H2O (R03314). Non-enzymatic.
3. L-Glutamate 5-semialdehyde <=> L-Glutamate. L-Glutamate 5-semialdehyde + NADP+ + H2O <=> L-Glutamate + NADPH + H+ (R13148, EC 1.2.1.88). Catalysed by RHH-type transcriptional regulator, proline utilization regulon repressor / proline dehydrogenase / delta 1-pyrroline-5-carboxylate dehydrogenase: AK825_07685.

## Reaction sequence 50
1. S,S-Dimethyl-beta-propiothetin <=> Dimethyl sulfide + Propenoyl-CoA. S,S-Dimethyl-beta-propiothetin + ATP + CoA <=> Dimethyl sulfide + Propenoyl-CoA + ADP + Orthophosphate (R13453). Catalysed by DMSP lyase: AK825_07060.
2. Propenoyl-CoA <=> Dimethyl sulfide + Propanoyl-CoA. Propanoyl-CoA + NADP+ <=> Propenoyl-CoA + NADPH + H+ (R00919, EC 1.3.1.-). Catalysed by acrylyl-CoA reductase (NADPH): AK825_00080.

## Reaction sequence 51
1. UDP-glucose <=> UDP-glucuronate. UDP-glucose + H2O + 2 NAD+ <=> UDP-glucuronate + 2 NADH + 2 H+ (R00286, EC 1.1.1.22). Catalysed by UDPglucose 6-dehydrogenase: AK825_00680, AK825_06550.
2. UDP-glucuronate <=> UDP-D-galacturonate (R01385, EC 5.1.3.6). Catalysed by UDP-glucuronate 4-epimerase: AK825_06545.

## Reaction sequence 52 (genes listed for only part of it)
1. GTP <=> Formamidopyrimidine nucleoside triphosphate. Reaction R00428 (AK825_06305), as in step 1 of reaction sequence 13.
2. Formamidopyrimidine nucleoside triphosphate <=> 2,5-Diaminopyrimidine nucleoside triphosphate. Reaction R05046 (AK825_06305), as in step 2 of reaction sequence 13.
3. 2,5-Diaminopyrimidine nucleoside triphosphate <=> 2,5-Diamino-6-(5'-triphosphoryl-3',4'-trihydroxy-2'-oxopentyl)-amino-4-oxopyrimidine. Reaction R05048 (AK825_06305), as in step 3 of reaction sequence 13.
4. 2,5-Diamino-6-(5'-triphosphoryl-3',4'-trihydroxy-2'-oxopentyl)-amino-4-oxopyrimidine <=> 7,8-Dihydroneopterin 3'-triphosphate. Reaction R04639 (AK825_06305), as in step 4 of reaction sequence 13.
5. 7,8-Dihydroneopterin 3'-triphosphate <=> Dihydroneopterin phosphate. Reaction R04638. No gene is listed for this step.
6. Dihydroneopterin phosphate <=> 7,8-Dihydroneopterin. Reaction R04621. No gene is listed for this step.
7. 7,8-Dihydroneopterin <=> 6-(Hydroxymethyl)-7,8-dihydropterin. 7,8-Dihydroneopterin <=> Glycolaldehyde + 6-(Hydroxymethyl)-7,8-dihydropterin (R03504, EC 4.1.2.25). Catalysed by 7,8-dihydroneopterin aldolase/epimerase/oxygenase: AK825_06700.
8. 6-(Hydroxymethyl)-7,8-dihydropterin <=> 6-Hydroxymethyl-7,8-dihydropterin diphosphate. ATP + 6-(Hydroxymethyl)-7,8-dihydropterin <=> AMP + 6-Hydroxymethyl-7,8-dihydropterin diphosphate (R03503, EC 2.7.6.3). Catalysed by 2-amino-4-hydroxy-6-hydroxymethyldihydropteridine diphosphokinase: AK825_00705, AK825_06705.
9. From the product of step 7: 6-(Hydroxymethyl)-7,8-dihydropterin <=> Dihydropteroate. 6-(Hydroxymethyl)-7,8-dihydropterin + 4-Aminobenzoate <=> Dihydropteroate + H2O (R03066, EC 2.5.1.15). Catalysed by dihydropteroate synthase: folP (AK825_11535).
10. From the product of step 8: 6-Hydroxymethyl-7,8-dihydropterin diphosphate <=> Dihydropteroate. 6-Hydroxymethyl-7,8-dihydropterin diphosphate + 4-Aminobenzoate <=> Diphosphate + Dihydropteroate (R03067, EC 2.5.1.15). Catalysed by dihydropteroate synthase: folP.
11. Dihydropteroate <=> Dihydrofolate. ATP + Dihydropteroate + L-Glutamate <=> ADP + Orthophosphate + Dihydrofolate (R02237, EC 6.3.2.12, 6.3.2.17). Catalysed by dihydrofolate synthase / folylpolyglutamate synthase: AK825_02765.
12. Dihydrofolate <=> Tetrahydrofolate. Tetrahydrofolate + NAD+ <=> Dihydrofolate + NADH + H+ (R00936, EC 1.5.1.3). Catalysed by dihydrofolate reductase: AK825_13125. Alternatively: Tetrahydrofolate + NADP+ <=> Dihydrofolate + NADPH + H+ (R00939, EC 1.5.1.3). Catalysed by dihydrofolate reductase: AK825_13125.

## Reaction sequence 53 (genes listed for only part of it)
1. CO2 + D-Ribulose 1,5-bisphosphate <=> 3-Phospho-D-glycerate. Reaction R00024. No gene is listed for this step.
2. 3-Phospho-D-glycerate <=> 3-Phospho-D-glyceroyl phosphate. ATP + 3-Phospho-D-glycerate <=> ADP + 3-Phospho-D-glyceroyl phosphate (R01512, EC 2.7.2.3). Catalysed by phosphoglycerate kinase: AK825_03885.
3. 3-Phospho-D-glyceroyl phosphate <=> D-Glyceraldehyde 3-phosphate. D-Glyceraldehyde 3-phosphate + Orthophosphate + NAD+ <=> 3-Phospho-D-glyceroyl phosphate + NADH + H+ (R01061, EC 1.2.1.12). Catalysed by glyceraldehyde 3-phosphate dehydrogenase (phosphorylating): AK825_08625, AK825_09765.
4. D-Glyceraldehyde 3-phosphate <=> Glycerone phosphate (R01015, EC 5.3.1.1). Catalysed by triosephosphate isomerase (TIM): AK825_00370.
5. D-Glyceraldehyde 3-phosphate + Glycerone phosphate <=> D-Fructose 1,6-bisphosphate. D-Fructose 1,6-bisphosphate <=> Glycerone phosphate + D-Glyceraldehyde 3-phosphate (R01068, EC 4.1.2.13). Catalysed by fructose-bisphosphate aldolase, class I: AK825_00505; fructose-bisphosphate aldolase, class II: AK825_03895.
6. D-Fructose 1,6-bisphosphate <=> D-Fructose 6-phosphate. D-Fructose 1,6-bisphosphate + H2O <=> D-Fructose 6-phosphate + Orthophosphate (R00762, EC 3.1.3.11). Catalysed by fructose-1,6-bisphosphatase I: AK825_03095.
7. D-Fructose 6-phosphate + D-Glyceraldehyde 3-phosphate <=> D-Erythrose 4-phosphate + D-Xylulose 5-phosphate. Reaction R01067 (AK825_09845), as in step 1 of reaction sequence 23.
8. D-Erythrose 4-phosphate + Glycerone phosphate <=> Sedoheptulose 1,7-bisphosphate. Sedoheptulose 1,7-bisphosphate <=> Glycerone phosphate + D-Erythrose 4-phosphate (R01829, EC 4.1.2.13). Catalysed by fructose-bisphosphate aldolase, class I: AK825_00505; fructose-bisphosphate aldolase, class II: AK825_03895.
9. From the product of step 7: D-Erythrose 4-phosphate + D-Fructose 6-phosphate <=> Sedoheptulose 7-phosphate + D-Glyceraldehyde 3-phosphate. Reaction R08575 (AK825_06675), as in step 2 of reaction sequence 23.
10. From the product of step 8: Sedoheptulose 1,7-bisphosphate <=> Sedoheptulose 7-phosphate. Reaction R01845. No gene is listed for this step.
11. Sedoheptulose 7-phosphate + D-Glyceraldehyde 3-phosphate <=> D-Ribose 5-phosphate + D-Xylulose 5-phosphate. Reaction R01641 (AK825_09845), as in step 3 of reaction sequence 23.
12. D-Ribose 5-phosphate <=> D-Ribulose 5-phosphate. Reaction R01056 (AK825_06110), as in step 5 of reaction sequence 23.
13. From the product of step 11: D-Xylulose 5-phosphate <=> D-Ribulose 5-phosphate. Reaction R01529 (AK825_11415), as in step 4 of reaction sequence 23.
14. D-Ribulose 5-phosphate <=> D-Ribulose 1,5-bisphosphate. Reaction R01523. No gene is listed for this step.

## Reaction sequence 54 (genes listed for only part of it)
1. L-Aspartate <=> 4-Phospho-L-aspartate. Reaction R00480 (AK825_08400), as in step 1 of reaction sequence 8.
2. 4-Phospho-L-aspartate <=> L-Aspartate 4-semialdehyde. Reaction R02291 (AK825_08715), as in step 2 of reaction sequence 8.
3. L-Aspartate 4-semialdehyde <=> L-Homoserine. Reaction R01773 (AK825_01645), as in step 3 of reaction sequence 18. Alternatively: Reaction R01775 (AK825_01645), as in step 3 of reaction sequence 18.
4. L-Homoserine <=> O-Succinyl-L-homoserine. Succinyl-CoA + L-Homoserine <=> CoA + O-Succinyl-L-homoserine (R01777, EC 2.3.1.46). Catalysed by homoserine O-acetyltransferase/O-succinyltransferase: AK825_02400.
5. O-Succinyl-L-homoserine <=> L-Cystathionine. Reaction R03260. No gene is listed for this step.
6. From the product of step 3: L-Homoserine <=> O-Phospho-L-homoserine. Reaction R01771 (AK825_13475), as in step 4 of reaction sequence 18.
7. O-Phospho-L-homoserine <=> L-Cystathionine. Reaction R13363. No gene is listed for this step.
8. L-Cystathionine <=> L-Homocysteine. L-Cystathionine + H2O <=> L-Homocysteine + Ammonia + Pyruvate (R01286, EC 4.4.1.13). Catalysed by cysteine-S-conjugate beta-lyase: AK825_00055.
9. L-Homocysteine <=> L-Methionine. 5-Methyltetrahydrofolate + L-Homocysteine <=> Tetrahydrofolate + L-Methionine (R00946, EC 2.1.1.13). Catalysed by 5-methyltetrahydrofolate--homocysteine methyltransferase: AK825_02655. Alternatively: 5-Methyltetrahydropteroyltri-L-glutamate + L-Homocysteine <=> Tetrahydropteroyltri-L-glutamate + L-Methionine (R04405, EC 2.1.1.14). Catalysed by 5-methyltetrahydropteroyltriglutamate--homocysteine methyltransferase: AK825_13575.

## Reaction sequence 55 (genes listed for only part of it)
1. Acetyl-CoA <=> Pyruvate. Reaction R01196 or R10866. No gene is listed for this step.
2. Pyruvate <=> Phosphoenolpyruvate. ATP + Pyruvate + H2O <=> AMP + Phosphoenolpyruvate + Orthophosphate (R00199, EC 2.7.9.2). Catalysed by pyruvate, water dikinase: AK825_08310.
3. Phosphoenolpyruvate <=> Oxaloacetate. Orthophosphate + Oxaloacetate <=> H2O + Phosphoenolpyruvate + CO2 (R00345, EC 4.1.1.31). Catalysed by phosphoenolpyruvate carboxylase: AK825_06865.
4. Oxaloacetate <=> (S)-Malate. Reaction R00342 (AK825_11665), as in step 10 of reaction sequence 3.
5. (S)-Malate <=> Fumarate. Reaction R01082 (AK825_10095), as in step 9 of reaction sequence 3.
6. Fumarate <=> Succinate. Reaction R02164 (AK825_00590, sdhB, AK825_00580, AK825_00585), as in step 8 of reaction sequence 3.
7. Succinate <=> Succinyl-CoA. Reaction R00405 (AK825_00625, sucC), as in step 7 of reaction sequence 3.
8. Succinyl-CoA <=> 2-Oxoglutarate. Reaction R01197. No gene is listed for this step.
9. 2-Oxoglutarate <=> Isocitrate. Reaction R00267 (AK825_01820, AK825_01825), as in step 3 of reaction sequence 3.
10. Isocitrate <=> cis-Aconitate. Reaction R01900 (AK825_09550, acnA), as in step 2 of reaction sequence 3.
11. cis-Aconitate <=> Citrate. Reaction R01325 (AK825_09550, acnA), as in step 2 of reaction sequence 3.
12. Citrate <=> (3S)-Citryl-CoA. Reaction R01322. No gene is listed for this step.
13. (3S)-Citryl-CoA <=> Oxaloacetate + Acetyl-CoA. Reaction R00354. No gene is listed for this step.

## Reaction sequence 56 (genes listed for only part of it)
1. Malonyl-[acyl-carrier protein] <=> Malonyl-[acp] methyl ester. S-Adenosyl-L-methionine + Malonyl-[acyl-carrier protein] <=> S-Adenosyl-L-homocysteine + Malonyl-[acp] methyl ester (R09543, EC 2.1.1.197). Catalysed by malonyl-CoA O-methyltransferase: AK825_13920.
2. Malonyl-[acp] methyl ester <=> 3-Ketoglutaryl-[acp] methyl ester. Malonyl-[acp] methyl ester + Malonyl-[acyl-carrier protein] <=> 3-Ketoglutaryl-[acp] methyl ester + CO2 + Acyl-carrier protein (R10115, EC 2.3.1.179, 2.3.1.41). Catalysed by 3-oxoacyl-[acyl-carrier-protein] synthase I: AK825_12490; 3-oxoacyl-[acyl-carrier-protein] synthase II: AK825_12920.
3. 3-Ketoglutaryl-[acp] methyl ester <=> 3-Hydroxyglutaryl-[acp] methyl ester. 3-Ketoglutaryl-[acp] methyl ester + NADPH + H+ <=> 3-Hydroxyglutaryl-[acp] methyl ester + NADP+ (R10116, EC 1.1.1.100). Catalysed by 3-oxoacyl-[acyl-carrier protein] reductase: fabG, AK825_12345.
4. 3-Hydroxyglutaryl-[acp] methyl ester <=> Enoylglutaryl-[acp] methyl ester. 3-Hydroxyglutaryl-[acp] methyl ester <=> Enoylglutaryl-[acp] methyl ester + H2O (R10117, EC 4.2.1.59). Catalysed by 3-hydroxyacyl-[acyl-carrier-protein] dehydratase: AK825_08745.
5. Enoylglutaryl-[acp] methyl ester <=> Glutaryl-[acp] methyl ester. Enoylglutaryl-[acp] methyl ester + NADPH + H+ <=> Glutaryl-[acp] methyl ester + NADP+ (R10118, EC 1.3.1.10). Catalysed by enoyl-[acyl-carrier protein] reductase I: AK825_06310.
6. Glutaryl-[acp] methyl ester <=> 3-Ketopimeloyl-[acp] methyl ester. Glutaryl-[acp] methyl ester + Malonyl-[acyl-carrier protein] <=> 3-Ketopimeloyl-[acp] methyl ester + CO2 + Acyl-carrier protein (R10119, EC 2.3.1.179, 2.3.1.41). Catalysed by 3-oxoacyl-[acyl-carrier-protein] synthase I: AK825_12490; 3-oxoacyl-[acyl-carrier-protein] synthase II: AK825_12920.
7. 3-Ketopimeloyl-[acp] methyl ester <=> 3-Hydroxypimeloyl-[acp] methyl ester. 3-Ketopimeloyl-[acp] methyl ester + NADPH + H+ <=> 3-Hydroxypimeloyl-[acp] methyl ester + NADP+ (R10120, EC 1.1.1.100). Catalysed by 3-oxoacyl-[acyl-carrier protein] reductase: fabG, AK825_12345.
8. 3-Hydroxypimeloyl-[acp] methyl ester <=> Enoylpimeloyl-[acp] methyl ester. 3-Hydroxypimeloyl-[acp] methyl ester <=> Enoylpimeloyl-[acp] methyl ester + H2O (R10121, EC 4.2.1.59). Catalysed by 3-hydroxyacyl-[acyl-carrier-protein] dehydratase: AK825_08745.
9. Enoylpimeloyl-[acp] methyl ester <=> Pimeloyl-[acyl-carrier protein] methyl ester. Enoylpimeloyl-[acp] methyl ester + NADPH + H+ <=> Pimeloyl-[acyl-carrier protein] methyl ester + NADP+ (R10122, EC 1.3.1.10). Catalysed by enoyl-[acyl-carrier protein] reductase I: AK825_06310.
10. Pimeloyl-[acyl-carrier protein] methyl ester <=> Pimeloyl-[acyl-carrier protein]. Reaction R09725. No gene is listed for this step.

## Reaction sequence 57 (genes listed for only part of it)
1. GTP <=> 2,5-Diamino-6-(5-phospho-D-ribosylamino)pyrimidin-4(3H)-one. GTP + 4 H2O <=> Formate + 2,5-Diamino-6-(5-phospho-D-ribosylamino)pyrimidin-4(3H)-one + 2 Orthophosphate (R00425, EC 3.5.4.25). Catalysed by GTP cyclohydrolase II: AK825_01445; 3,4-dihydroxy 2-butanone 4-phosphate synthase / GTP cyclohydrolase II: AK825_00555.
2. 2,5-Diamino-6-(5-phospho-D-ribosylamino)pyrimidin-4(3H)-one <=> 5-Amino-6-(5'-phosphoribosylamino)uracil. 2,5-Diamino-6-(5-phospho-D-ribosylamino)pyrimidin-4(3H)-one + H2O <=> 5-Amino-6-(5'-phosphoribosylamino)uracil + Ammonia (R03459, EC 3.5.4.26). Catalysed by diaminohydroxyphosphoribosylaminopyrimidine deaminase / 5-amino-6-(5-phosphoribosylamino)uracil reductase: AK825_14010.
3. 5-Amino-6-(5'-phosphoribosylamino)uracil <=> 5-Amino-6-(5'-phospho-D-ribitylamino)uracil. 5-Amino-6-(5'-phospho-D-ribitylamino)uracil + NADP+ <=> 5-Amino-6-(5'-phosphoribosylamino)uracil + NADPH + H+ (R03458, EC 1.1.1.193). Catalysed by diaminohydroxyphosphoribosylaminopyrimidine deaminase / 5-amino-6-(5-phosphoribosylamino)uracil reductase: AK825_14010.
4. 5-Amino-6-(5'-phospho-D-ribitylamino)uracil <=> 5-Amino-6-(1-D-ribitylamino)uracil. Reaction R07280. No gene is listed for this step.
5. New starting compound: D-Ribulose 5-phosphate <=> L-3,4-Dihydroxybutan-2-one 4-phosphate. D-Ribulose 5-phosphate <=> L-3,4-Dihydroxybutan-2-one 4-phosphate + Formate (R07281, EC 4.1.99.12). Catalysed by 3,4-dihydroxy 2-butanone 4-phosphate synthase / GTP cyclohydrolase II: AK825_00555.
6. 5-Amino-6-(1-D-ribitylamino)uracil + L-3,4-Dihydroxybutan-2-one 4-phosphate <=> 6,7-Dimethyl-8-(D-ribityl)lumazine. 5-Amino-6-(1-D-ribitylamino)uracil + L-3,4-Dihydroxybutan-2-one 4-phosphate <=> 6,7-Dimethyl-8-(D-ribityl)lumazine + 2 H2O + Orthophosphate (R04457, EC 2.5.1.78). Catalysed by 6,7-dimethyl-8-ribityllumazine synthase: AK825_13485.
7. 6,7-Dimethyl-8-(D-ribityl)lumazine <=> Riboflavin. 2 6,7-Dimethyl-8-(D-ribityl)lumazine <=> Riboflavin + 5-Amino-6-(1-D-ribitylamino)uracil (R00066, EC 2.5.1.9). Catalysed by riboflavin synthase: AK825_14005.
8. Riboflavin <=> FMN. ATP + Riboflavin <=> ADP + FMN (R00549, EC 2.7.1.26). Catalysed by riboflavin kinase / FMN adenylyltransferase: AK825_11655.
9. FMN <=> FAD. ATP + FMN <=> Diphosphate + FAD (R00161, EC 2.7.7.2). Catalysed by riboflavin kinase / FMN adenylyltransferase: AK825_11655.

## Reaction sequence 58
1. UDP-N-acetyl-alpha-D-glucosamine <=> UDP-3-O-(3-hydroxytetradecanoyl)-N-acetylglucosamine. (3R)-3-Hydroxytetradecanoyl-[acyl-carrier protein] + UDP-N-acetyl-alpha-D-glucosamine <=> Acyl-carrier protein + UDP-3-O-(3-hydroxytetradecanoyl)-N-acetylglucosamine (R04567, EC 2.3.1.129). Catalysed by UDP-N-acetylglucosamine acyltransferase: AK825_08740.
2. UDP-3-O-(3-hydroxytetradecanoyl)-N-acetylglucosamine <=> UDP-3-O-(3-hydroxytetradecanoyl)-D-glucosamine. UDP-3-O-(3-hydroxytetradecanoyl)-N-acetylglucosamine + H2O <=> UDP-3-O-(3-hydroxytetradecanoyl)-D-glucosamine + Acetate (R04587, EC 3.5.1.108). Catalysed by UDP-3-O-[3-hydroxymyristoyl] N-acetylglucosamine deacetylase: AK825_11570.
3. UDP-3-O-(3-hydroxytetradecanoyl)-D-glucosamine <=> UDP-2,3-bis(3-hydroxytetradecanoyl)glucosamine. UDP-3-O-(3-hydroxytetradecanoyl)-D-glucosamine + (3R)-3-Hydroxytetradecanoyl-[acyl-carrier protein] <=> UDP-2,3-bis(3-hydroxytetradecanoyl)glucosamine + Acyl-carrier protein (R04550, EC 2.3.1.191). Catalysed by UDP-3-O-[3-hydroxymyristoyl] glucosamine N-acyltransferase: AK825_08750.
4. UDP-2,3-bis(3-hydroxytetradecanoyl)glucosamine <=> Lipid X. UDP-2,3-bis(3-hydroxytetradecanoyl)glucosamine + H2O <=> UMP + Lipid X (R04549, EC 3.6.1.54). Catalysed by UDP-2,3-diacylglucosamine hydrolase: AK825_03790.
5. UDP-2,3-bis(3-hydroxytetradecanoyl)glucosamine + Lipid X <=> Lipid A disaccharide. UDP-2,3-bis(3-hydroxytetradecanoyl)glucosamine + Lipid X <=> UDP + Lipid A disaccharide (R04606, EC 2.4.1.182). Catalysed by lipid-A-disaccharide synthase: AK825_05885.

This pathway is Metabolic pathways - Psychrobacter sp. P11G5.
KEGG pathway psyg01100
